Prevotella ruminicola (mohammadrezazargar/cowmunity1.0): Fatty acid biosynthesis
Organism: an organism or community that the file does not name
20 reactions and 16 genes.
The model file names no subsystems; reactions are grouped by the subsystem or pathway that their identifiers have in BiGG, VMH, KEGG or MetaCyc, so a group may be only a fragment of its pathway.

1. Acetyl-CoA:carbon-dioxide ligase (ADP-forming), EC 6.4.1.2
   ATP + Acetyl-CoA + H2CO3 ⇌ ADP + Phosphate + H+ + Malonyl-CoA  (cytosol_0)
   Genes: fig|81582.3.peg.740

2. Malonyl CoA acyl carrier protein S malonyltransferase, EC 2.3.1.39, 2.3.1.85, 2.3.1.86
   H+ + Malonyl-CoA + ACP ⇌ CoA + Malonyl-acyl-carrierprotein-  (cytosol_0)
   Genes: fig|81582.3.peg.1637

3. Octanoyl acyl carrier protein malonyl acyl carrier protein C acyltransferase decarboxylating, EC 2.3.1.179, 2.3.1.180, 2.3.1.41
   Octanoyl-ACP + Malonyl-acyl-carrierprotein- → CO2 + 3-oxodecanoyl-acp + ACP  (cytosol_0)
   Genes: (fig|81582.3.peg.1462 and (fig|81582.3.peg.2024 or fig|81582.3.peg.2019 or fig|81582.3.peg.567)) or fig|81582.3.peg.2131

4. (3R)-3-Hydroxydecanoyl-[acyl-carrier-protein]:NADP+ oxidoreductase, EC 1.1.1.100, 2.3.1.85, 2.3.1.86
   NADP + (R)-3-Hydroxydecanoyl-[acyl-carrier protein] ⇌ NADPH + H+ + 3-oxodecanoyl-acp  (cytosol_0)
   Genes: fig|81582.3.peg.2453 or fig|81582.3.peg.2023 or fig|81582.3.peg.2022

5. acetyl-CoA:[acyl-carrier-protein] S-acetyltransferase, EC 2.3.1.179, 2.3.1.180, 2.3.1.38
   Acetyl-CoA + ACP ⇌ CoA + Acetyl-ACP  (cytosol_0)
   Genes: fig|81582.3.peg.1462 and (fig|81582.3.peg.2024 or fig|81582.3.peg.2019 or fig|81582.3.peg.567)

6. Acyl acyl carrier protein malonyl acyl carrier protein C acyltransferase decarboxylating, EC 2.3.1.179, 2.3.1.180, 2.3.1.41
   Malonyl-acyl-carrierprotein- + Acetyl-ACP → CO2 + Acetoacetyl-ACP + ACP  (cytosol_0)
   Genes: (fig|81582.3.peg.1462 and (fig|81582.3.peg.567 or fig|81582.3.peg.2019 or fig|81582.3.peg.2024)) or fig|81582.3.peg.2131

7. (3R)-3-Hydroxybutanoyl-[acyl-carrier protein]:NADP+ oxidoreductase, EC 1.1.1.100, 2.3.1.85, 2.3.1.86
   NADP + (R)-3-Hydroxybutanoyl-[acyl-carrier protein] ⇌ NADPH + Acetoacetyl-ACP  (cytosol_0)
   Genes: fig|81582.3.peg.2453 or fig|81582.3.peg.2023 or fig|81582.3.peg.2022

8. Acyl carrier protein acetyltransferase
   CoA + H+ + hexadecanoyl-acp ⇌ Palmitoyl-CoA + ACP  (cytosol_0)
   Genes: fig|81582.3.peg.1637

9. Tetradecanoyl acyl carrier protein malonyl acyl carrier protein C acyltransferase decarboxylating, EC 2.3.1.179, 2.3.1.180, 2.3.1.41
   Myristoyl-ACP + Malonyl-acyl-carrierprotein- → CO2 + 3-oxohexadecanoyl-acp + ACP  (cytosol_0)
   Genes: ((fig|81582.3.peg.567 or fig|81582.3.peg.2024 or fig|81582.3.peg.2019) and fig|81582.3.peg.1462) or fig|81582.3.peg.2131

10. (3R)-3-Hydroxypalmitoyl-[acyl-carrier-protein]:NADP+ oxidoreductase, EC 1.1.1.100, 2.3.1.85, 2.3.1.86
   NADP + R-3-hydroxypalmitoyl-acyl-carrierprotein- ⇌ NADPH + 3-oxohexadecanoyl-acp  (cytosol_0)
   Genes: fig|81582.3.peg.2023 or fig|81582.3.peg.2453 or fig|81582.3.peg.2022

11. dodecanoyl acyl carrier protein malonyl acyl carrier protein C acyltransferase decarboxylating, EC 2.3.1.179, 2.3.1.180, 2.3.1.41
   Dodecanoyl-ACP + Malonyl-acyl-carrierprotein- → CO2 + 3-oxotetradecanoyl-acp + ACP  (cytosol_0)
   Genes: (fig|81582.3.peg.1462 and (fig|81582.3.peg.567 or fig|81582.3.peg.2024 or fig|81582.3.peg.2019)) or fig|81582.3.peg.2131

12. 3R 3 Hydroxytetradecanoyl acyl carrier protein NADP oxidoreductase, EC 1.1.1.100, 2.3.1.85, 2.3.1.86
   NADP + HMA ⇌ NADPH + 3-oxotetradecanoyl-acp  (cytosol_0)
   Genes: fig|81582.3.peg.2022 or fig|81582.3.peg.2453 or fig|81582.3.peg.2023

13. butyryl acyl carrier protein malonyl acyl carrier protein C acyltransferase decarboxylating, EC 2.3.1.179, 2.3.1.180, 2.3.1.41
   Butyryl-ACP + Malonyl-acyl-carrierprotein- → CO2 + 3-Oxohexanoyl-[acp] + ACP  (cytosol_0)
   Genes: (fig|81582.3.peg.1462 and (fig|81582.3.peg.2024 or fig|81582.3.peg.2019 or fig|81582.3.peg.567)) or fig|81582.3.peg.2131

14. (3R)-3-Hydroxyhexanoyl-[acyl-carrier-protein]:NADP+ oxidoreductase, EC 1.1.1.100, 2.3.1.85, 2.3.1.86
   NADP + D-3-Hydroxyhexanoyl-[acp] ⇌ NADPH + 3-Oxohexanoyl-[acp]  (cytosol_0)
   Genes: fig|81582.3.peg.2022 or fig|81582.3.peg.2453 or fig|81582.3.peg.2023

15. Decanoyl acyl carrier protein malonyl acyl carrier protein C acyltransferase decarboxylating, EC 2.3.1.179, 2.3.1.180, 2.3.1.41
   Decanoyl-ACP + Malonyl-acyl-carrierprotein- → CO2 + 3-oxododecanoyl-acp + ACP  (cytosol_0)
   Genes: (fig|81582.3.peg.1462 and (fig|81582.3.peg.567 or fig|81582.3.peg.2024 or fig|81582.3.peg.2019)) or fig|81582.3.peg.2131

16. (3R)-3-Hydroxydodecanoyl-[acyl-carrier-protein]:NADP+ oxidoreductase, EC 1.1.1.100, 2.3.1.85, 2.3.1.86
   NADP + D-3-Hydroxydodecanoyl-[acp] ⇌ NADPH + 3-oxododecanoyl-acp  (cytosol_0)
   Genes: fig|81582.3.peg.2022 or fig|81582.3.peg.2023 or fig|81582.3.peg.2453

17. hexanoyl acyl carrier protein malonyl acyl carrier protein C acyltransferase decarboxylating, EC 2.3.1.179, 2.3.1.180, 2.3.1.41
   H+ + Hexanoyl-ACP + Malonyl-acyl-carrierprotein- → CO2 + 3-oxooctanoyl-acp + ACP  (cytosol_0)
   Genes: (fig|81582.3.peg.1462 and (fig|81582.3.peg.567 or fig|81582.3.peg.2024 or fig|81582.3.peg.2019)) or fig|81582.3.peg.2131

18. (3R)-3-Hydroxyoctanoyl-[acyl-carrier-protein]:NADP+ oxidoreductase, EC 1.1.1.100, 2.3.1.85, 2.3.1.86
   NADP + (R)-3-Hydroxyoctanoyl-[acyl-carrier protein] ⇌ NADPH + H+ + 3-oxooctanoyl-acp  (cytosol_0)
   Genes: fig|81582.3.peg.2453 or fig|81582.3.peg.2023 or fig|81582.3.peg.2022

19. FabH, EC 2.3.1.180
   Acetyl-CoA + Malonyl-acyl-carrierprotein- → CoA + CO2 + Acetoacetyl-ACP  (cytosol_0)

20. Palmitate:CoA ligase (AMP-forming), EC 6.2.1.3
   ATP + CoA + Palmitate → PPi + AMP + H+ + Palmitoyl-CoA  (cytosol_0)
   Genes: fig|81582.3.peg.1810 or fig|81582.3.peg.1809 or fig|81582.3.peg.2021 or fig|81582.3.peg.367 or fig|81582.3.peg.972 or fig|81582.3.peg.495